# One carbon pool by folate - Shewanella sp. WE21
KEGG pathway shew00670
Organism: Shewanella sp. WE21 (Prokaryotes > Bacteria > other Gammaproteobacteria > Shewanella)
Derived from the reference map by orthology, which does not show that the pathway is active here.
Class: Metabolism > Metabolism of cofactors and vitamins

C1-unit interconversion, prokaryotes (module M00140, complete in this genome)
1. Tetrahydrofolate <=> 5,10-Methylenetetrahydrofolate. 5,10-Methylenetetrahydrofolate + Glycine + H2O <=> Tetrahydrofolate + L-Serine (R00945, EC 2.1.2.1). Catalysed by glycine hydroxymethyltransferase: glyA (CKQ84_14000).
2. 5,10-Methylenetetrahydrofolate <=> 5,10-Methenyltetrahydrofolate. 5,10-Methylenetetrahydrofolate + NADP+ <=> 5,10-Methenyltetrahydrofolate + NADPH (R01220, EC 1.5.1.5). Catalysed by methylenetetrahydrofolate dehydrogenase (NADP+) / methenyltetrahydrofolate cyclohydrolase: CKQ84_23455.
3. 5,10-Methenyltetrahydrofolate <=> 10-Formyltetrahydrofolate. 5,10-Methenyltetrahydrofolate + H2O <=> 10-Formyltetrahydrofolate + H+ (R01655, EC 3.5.4.9). Catalysed by methylenetetrahydrofolate dehydrogenase (NADP+) / methenyltetrahydrofolate cyclohydrolase: CKQ84_23455.
4. 10-Formyltetrahydrofolate <=> Tetrahydrofolate. Tetrahydrofolate + Formate + ATP <=> ADP + Orthophosphate + 10-Formyltetrahydrofolate (R00943, EC 6.3.4.3). Catalysed by formate--tetrahydrofolate ligase: CKQ84_04735.

Betaine biosynthesis, choline => betaine (module M00555, complete in this genome)
1. Choline => Betaine aldehyde. Choline + Acceptor <=> Betaine aldehyde + Reduced acceptor (R01025, EC 1.1.99.1). Catalysed by choline dehydrogenase: betA (CKQ84_01075).
2. Betaine aldehyde => Betaine. Betaine aldehyde + NAD+ + H2O <=> Betaine + NADH + 2 H+ (R02565, EC 1.2.1.8). Catalysed by betaine-aldehyde dehydrogenase: CKQ84_01080. Alternatively: Betaine aldehyde + NADP+ + H2O <=> Betaine + NADPH + 2 H+ (R02566, EC 1.2.1.8). Catalysed by betaine-aldehyde dehydrogenase: CKQ84_01080.

Further reactions
- L-Methionine => S-Adenosyl-L-methionine. Orthophosphate + Diphosphate + S-Adenosyl-L-methionine <=> ATP + L-Methionine + H2O (R00177, EC 2.5.1.6). Catalysed by S-adenosylmethionine synthetase: CKQ84_03355, CKQ84_10595.
- 5-Methyltetrahydrofolate <=> Tetrahydrofolate. 5-Methyltetrahydrofolate + L-Homocysteine <=> Tetrahydrofolate + L-Methionine (R00946, EC 2.1.1.13). Catalysed by 5-methyltetrahydrofolate--homocysteine methyltransferase: CKQ84_12935.
- Tetrahydrofolate <=> 5,10-Methylenetetrahydrofolate. [Protein]-S8-aminomethyldihydrolipoyllysine + Tetrahydrofolate <=> Dihydrolipoylprotein + 5,10-Methylenetetrahydrofolate + Ammonia (R04125, EC 2.1.2.10). Catalysed by glycine cleavage system T protein (aminomethyltransferase): gcvT (CKQ84_04070).
- 5,10-Methylenetetrahydrofolate <=> Dihydrofolate. dUMP + 5,10-Methylenetetrahydrofolate <=> Dihydrofolate + dTMP (R02101, EC 2.1.1.45). Catalysed by thymidylate synthase: CKQ84_01630.
- Dihydrofolate <=> Tetrahydrofolate. Tetrahydrofolate + NAD+ <=> Dihydrofolate + NADH + H+ (R00936, EC 1.5.1.3). Catalysed by dihydrofolate reductase: CKQ84_02595; dihydromonapterin reductase / dihydrofolate reductase: CKQ84_04110.
- Dihydrofolate <=> Tetrahydrofolate. Tetrahydrofolate + NADP+ <=> Dihydrofolate + NADPH + H+ (R00939, EC 1.5.1.3). Catalysed by dihydrofolate reductase: CKQ84_02595; dihydromonapterin reductase / dihydrofolate reductase: CKQ84_04110.
- 5,10-Methylenetetrahydrofolate => 5-Methyltetrahydrofolate. 5-Methyltetrahydrofolate + NAD+ <=> 5,10-Methylenetetrahydrofolate + NADH + H+ (R07168, EC 1.5.1.54). Catalysed by methylenetetrahydrofolate reductase (NADH): metF (CKQ84_11120).
- 5,10-Methenyltetrahydrofolate => Folinic acid. Folinic acid <=> 5,10-Methenyltetrahydrofolate + H2O (R02300, EC 2.1.2.10). Catalysed by glycine cleavage system T protein (aminomethyltransferase): gcvT.
- Folinic acid => 5,10-Methenyltetrahydrofolate. ATP + Folinic acid + H+ <=> ADP + Orthophosphate + 5,10-Methenyltetrahydrofolate (R02301, EC 6.3.3.2). Catalysed by 5-formyltetrahydrofolate cyclo-ligase: CKQ84_04105.
- 5,10-Methenyltetrahydrofolate => Tetrahydrofolate. 5'-Phosphoribosylglycinamide + 5,10-Methenyltetrahydrofolate + H2O <=> 5'-Phosphoribosyl-N-formylglycinamide + Tetrahydrofolate (R04326, EC 2.1.2.2). Catalysed by phosphoribosylglycinamide formyltransferase 1: CKQ84_22695.
- 10-Formyltetrahydrofolate => Tetrahydrofolate. 10-Formyltetrahydrofolate + H2O <=> Formate + Tetrahydrofolate (R00944, EC 3.5.1.10). Catalysed by formyltetrahydrofolate deformylase: purU (CKQ84_00535).
- 10-Formyltetrahydrofolate <=> Tetrahydrofolate. 10-Formyltetrahydrofolate + 5'-Phosphoribosylglycinamide <=> Tetrahydrofolate + 5'-Phosphoribosyl-N-formylglycinamide (R04325, EC 2.1.2.2). Catalysed by phosphoribosylglycinamide formyltransferase 1: CKQ84_22695.
- 10-Formyltetrahydrofolate <=> Tetrahydrofolate. 10-Formyltetrahydrofolate + 1-(5'-Phosphoribosyl)-5-amino-4-imidazolecarboxamide <=> Tetrahydrofolate + 1-(5'-Phosphoribosyl)-5-formamido-4-imidazolecarboxamide (R04560, EC 2.1.2.3). Catalysed by phosphoribosylaminoimidazolecarboxamide formyltransferase / IMP cyclohydrolase: purH (CKQ84_05255).
- Folate => Tetrahydrofolate. Tetrahydrofolate + 2 NAD+ <=> Folate + 2 NADH + 2 H+ (R00937, EC 1.5.1.3). Catalysed by dihydrofolate reductase: CKQ84_02595.
- Folate => Tetrahydrofolate. Tetrahydrofolate + 2 NADP+ <=> Folate + 2 NADPH + 2 H+ (R00940, EC 1.5.1.3). Catalysed by dihydrofolate reductase: CKQ84_02595.
- Folate <=> Dihydrofolate. Dihydrofolate + NAD+ <=> Folate + NADH + H+ (R02235, EC 1.5.1.3). Catalysed by dihydrofolate reductase: CKQ84_02595.
- Folate <=> Dihydrofolate. Dihydrofolate + NADP+ <=> Folate + NADPH + H+ (R02236, EC 1.5.1.3). Catalysed by dihydrofolate reductase: CKQ84_02595.

Other genes on the map
- CKQ84_04060: glycine dehydrogenase (aminomethyl-transferring) [K00281; EC 1.4.4.2]
- lpdA (CKQ84_05350): dihydrolipoyl dehydrogenase [K00382; EC 1.8.1.4]
- gcvH (CKQ84_04065): glycine cleavage system protein H [K02437]

Compounds on the reference map, across all species
ATP; S-Adenosyl-L-methionine; S-Adenosyl-L-homocysteine; Glycine; L-Serine; L-Methionine; L-Cysteine; Tetrahydrofolate; Choline; 5,10-Methylenetetrahydrofolate; L-Homocysteine; Adenosine; Sarcosine; 10-Formyltetrahydrofolate; dTMP; dUMP; Dihydrofolate; 5-Methyltetrahydrofolate; 5,10-Methenyltetrahydrofolate; Folate; Betaine aldehyde; 5-Formiminotetrahydrofolate; Betaine; N,N-Dimethylglycine; L-Cystathionine; Folinic acid

Modules complete in this genome
- Tetrahydrofolate biosynthesis, GTP => THF (M00126)
- C1-unit interconversion, prokaryotes (M00140)
- Betaine biosynthesis, choline => betaine (M00555)
- Glycine cleavage system (M00621)

Related pathways
- Glycine, serine and threonine metabolism; Cysteine and methionine metabolism; Folate biosynthesis
